AGORA2 Escherichia coli KTE147: Benzoate degradation
Organism: Escherichia coli KTE147
4 reactions and 4 genes.

1. 3-oxoadipyl-CoA thiolase (3OXCOAT), EC 2.3.1.174
   Coenzyme A + 3-Oxoadipyl-CoA → Acetyl-CoA + Succinyl-CoA  (cytosol)

2. 1,2-dihydrodihydroxybenzoate dehydrogenase (BZDIOLDH), EC 1.3.1.25
   cis-1,2-dihydroxycyclohexa-3,5-diene-1-carboxylate + Nicotinamide adenine dinucleotide → Catechol + Carbon dioxide + proton + Nicotinamide adenine dinucleotide - reduced  (cytosol)
   Genes: WP_000347633.1

3. benzoylformate carboxy-lyase (BZLFCL)
   Benzoylformate + proton ⇌ Benzaldehyde + Carbon dioxide  (cytosol)
   Genes: A313_RS19845

4. 4-carboxymuconolactone decarboxylase (CMLDC), EC 4.1.1.44
   2-Carboxy-2,5-dihydro-5-oxofuran-2-acetate + proton → 5-Oxo-4,5-dihydrofuran-2-acetate + Carbon dioxide  (cytosol)
   Genes: WP_000843778.1 or A313_RS21160

Genes: WP_000347633.1, A313_RS19845, WP_000843778.1, A313_RS21160